Steroid biosynthesis in Brevundimonas subvibrioides (strain ATCC 15264 / DSM 4735 / LMG 14903 / NBRC 16000 / CB 81)
Subsystem of Path2Models BMID000000140284, a genome-scale metabolic model of Brevundimonas subvibrioides (strain ATCC 15264 / DSM 4735 / LMG 14903 / NBRC 16000 / CB 81). It holds 3 reactions and 1 gene.
The model assigns no subsystems; reactions are grouped by the KEGG pathway of their KEGG reaction, so a group may be only a fragment of its pathway. Arrows are two-way because the pipeline did not curate directions.

1. farnesyl-diphosphate:farnesyl-diphosphate farnesyltransferase (MNXR59177_i), EC 2.5.1.-, 2.5.1.103, 2.5.1.21, 2.5.1.96
   2 Farnesyl diphosphate ⇌ diphosphate(3-) + presqualene diphosphate  (intracellular)
   Genes: MetaCyc_GHJJ_2655_MONOMER
   KEGG R00702

2. presqualene-diphosphate diphosphate-lyase (reducing, squalene-forming) (MNXR8602_i), EC 1.3.1.-, 1.3.1.96, 2.5.1.21
   H(+) + presqualene diphosphate + NADPH ⇌ diphosphate(3-) + squalene + NADP(+)  (intracellular)
   Genes: MetaCyc_GHJJ_2655_MONOMER
   KEGG R02872

3. squalene,NADPH:oxygen oxidoreductase (2,3-epoxidizing) (MNXR4898_i), EC 1.14.13.132, 1.14.99.7
   H(+) + squalene + dioxygen + NADPH ⇌ (S)-2,3-epoxysqualene + H2O + NADP(+)  (intracellular)
   KEGG R02874